One subsystem of Path2Models BMID000000140300, a genome-scale metabolic model of Streptococcus pneumoniae (strain 670-6B): 1 reaction and 4 genes.
The model assigns no subsystems; reactions are grouped by the KEGG pathway of their KEGG reaction, so a group may be only a fragment of its pathway. Arrows are two-way because the pipeline did not curate directions.

1. Acetyl-CoA:carbon-dioxide ligase (ADP-forming), EC 6.4.1.2
   H(+) + malonyl-CoA(5-) + ADP + phosphate ⇌ acetyl-CoA(4-) + ATP + bicarbonate  (intracellular)
   Genes: SP670_0497 or SP670_0499 or SP670_0500 or SP670_0501

Subsystem: Tetracycline biosynthesis